Transport reactions in Homo sapiens (part 1 of 21)
Subsystem of blankName (saracardoso/Metabolic_Models), a genome-scale metabolic model of Homo sapiens. It holds 4034 reactions and 586 genes.

reaction | equation | compartment | EC | gene rule | PMID
MAR07294 | glucosyl-(alpha-D-mannosyl)6-beta-D-mannosyl-diacetylchitobiosyl-L-asparagine (protein) [endoplasmic reticulum] => glucosyl-(alpha-D-mannosyl)6-beta-D-mannosyl-diacetylchitobiosyl-L-asparagine (protein) [Golgi apparatus] | several | - | - | -
MAR07295 | (alpha-D-Glucosyl)3-(alpha-D-mannosyl)8-beta-D-mannosyl-diacetylchitobiosyl-L-asparagine (protein) [endoplasmic reticulum] => (alpha-D-Glucosyl)3-(alpha-D-mannosyl)8-beta-D-mannosyl-diacetylchitobiosyl-L-asparagine (protein) [Golgi apparatus] | several | - | - | - Closed in the default model.
MAR07296 | (alpha-D-Glucosyl)2-(alpha-D-mannosyl)8-beta-D-mannosyl-diacetylchitobiosyl-L-asparagine (protein) [endoplasmic reticulum] => (alpha-D-Glucosyl)2-(alpha-D-mannosyl)8-beta-D-mannosyl-diacetylchitobiosyl-L-asparagine (protein) [Golgi apparatus] | several | - | - | - Closed in the default model.
MAR07297 | (alpha-D-Glucosyl)-(alpha-D-mannosyl)8-beta-D-mannosyl-diacetylchitobiosyl-L-asparagine (protein) [endoplasmic reticulum] => (alpha-D-Glucosyl)-(alpha-D-mannosyl)8-beta-D-mannosyl-diacetylchitobiosyl-L-asparagine (protein) [Golgi apparatus] | several | - | - | - Closed in the default model.
MAR07298 | glucosyl-(alpha-D-mannosyl)7-beta-D-mannosyl-diacetylchitobiosyl-L-asparagine, isoform B (protein) [endoplasmic reticulum] => glucosyl-(alpha-D-mannosyl)7-beta-D-mannosyl-diacetylchitobiosyl-L-asparagine, isoform B (protein) [Golgi apparatus] | several | - | - | - Closed in the default model.
MAR07299 | glucosyl-(alpha-D-mannosyl)7-beta-D-mannosyl-diacetylchitobiosyl-L-asparagine, isoform C (protein) [endoplasmic reticulum] => glucosyl-(alpha-D-mannosyl)7-beta-D-mannosyl-diacetylchitobiosyl-L-asparagine, isoform C (protein) [Golgi apparatus] | several | - | - | - Closed in the default model.
MAR07300 | (alpha-D-mannosyl)7-beta-D-mannosyl-diacetylchitobiosyl-L-asparagine, isoform B (protein) [endoplasmic reticulum] => (alpha-D-mannosyl)7-beta-D-mannosyl-diacetylchitobiosyl-L-asparagine, isoform B (protein) [Golgi apparatus] | several | - | - | - Closed in the default model.
MAR02514 | (4Z,7Z,10Z,13Z,16Z,19Z)-docosahexaenoyl-CoA [cytosol] <=> (4Z,7Z,10Z,13Z,16Z,19Z)-docosahexaenoyl-CoA [peroxisome] | several | - | - | -
MAR02412 | (4Z,7Z,10Z,13Z,16Z)-docosapentaenoyl-CoA [cytosol] => (4Z,7Z,10Z,13Z,16Z)-docosapentaenoyl-CoA [peroxisome] | several | - | - | - Closed in the default model.
MAR03106 | acetyl-CoA [cytosol] <=> acetyl-CoA [peroxisome] | several | - | - | -
MAR03481 | phytanoyl-CoA [cytosol] <=> phytanoyl-CoA [peroxisome] | several | - | SCP2 | -
MAR03517 | 4(R),8-dimethyl-nonanoyl-CoA [cytosol] <=> 4(R),8-dimethyl-nonanoyl-CoA [peroxisome] | several | - | - | -
MAR01619 | 3alpha,7alpha,12alpha-trihydroxy-5beta-cholestanate [cytosol] => 3alpha,7alpha,12alpha-trihydroxy-5beta-cholestanate [endoplasmic reticulum] | several | 6.2.1.7 | SLC27A5 or SLC27A2 | 12543708 Closed in the default model.
MAR01620 | 3alpha,7alpha,12alpha-trihydroxy-5beta-cholestanate [cytosol] => 3alpha,7alpha,12alpha-trihydroxy-5beta-cholestanate [mitochondria] | several | 6.2.1.7 | SLC27A5 or SLC27A2 | 12543708 Closed in the default model.
Lipid, Flip-Flop Intracellular Transport | 3alpha,7alpha,12alpha-trihydroxy-5beta-cholestanate [mitochondria] <=> 3alpha,7alpha,12alpha-trihydroxy-5beta-cholestanate [peroxisome] | several | 2.3.1.21 | - | 12840657
MAR01622 | 3alpha,7alpha,12alpha-trihydroxy-5beta-cholestanate [cytosol] + ATP [cytosol] + H2O [cytosol] => 3alpha,7alpha,12alpha-trihydroxy-5beta-cholestanate [peroxisome] + ADP [cytosol] + H+ [cytosol] + Pi [cytosol] | several | - | ABCD3 | 17173541
MAR01623 | 3alpha,7alpha,12alpha-trihydroxy-5beta-cholestanate [cytosol] => 3alpha,7alpha,12alpha-trihydroxy-5beta-cholestanate [peroxisome] | several | - | - | - Closed in the default model.
MAR01629 | 25(R)THCA-CoA [cytosol] <=> 25(R)THCA-CoA [peroxisome] | several | 1.14.13.95 | CYP8B1 | 12543708
MAR01630 | 25(R)THCA-CoA [cytosol] <=> 25(R)THCA-CoA [mitochondria] | several | 1.14.13.95 | CYP8B1 | 12543708
MAR01631 | 25(R)THCA-CoA [cytosol] => 25(R)THCA-CoA [endoplasmic reticulum] | several | 1.14.13.95 | CYP8B1 | 12543708 Closed in the default model.
Postulated Transport Reaction | 25(R)THCA-CoA [endoplasmic reticulum] + ATP [endoplasmic reticulum] + H2O [endoplasmic reticulum] => 25(R)THCA-CoA [peroxisome] + ADP [endoplasmic reticulum] + H+ [endoplasmic reticulum] + Pi [endoplasmic reticulum] | several | - | - | 12543708, 17034878 Closed in the default model.
MAR01665 | cholate [peroxisome] => cholate [cytosol] | several | 6.2.1.7 | SLC27A5 or SLC27A2 | 12543708
MAR01850 | cholate [cytosol] <=> cholate [endoplasmic reticulum] | several | - | - | 15975683
MAR08658 | ATP [cytosol] + cholate [cytosol] + H2O [cytosol] => ADP [cytosol] + cholate [extracellular] + H+ [cytosol] + Pi [cytosol] | several | - | ABCB11 or ABCC3 | - Closed in the default model.
MAR08659 | cholate [extracellular] + HCO3- [cytosol] => cholate [cytosol] + HCO3- [extracellular] | several | - | SLCO1A2 or SLCO1B3 or SLCO1B1 | - Closed in the default model.
MAR06060 | GSH [cytosol] + HCO3- [cytosol] + lithocholate [extracellular] <=> GSH [extracellular] + HCO3- [extracellular] + lithocholate [cytosol] | several | - | SLCO1A2 and SLCO1B3 | 11076394, 11076396, 14579113
MAR06062 | glycolithocholate [extracellular] + GSH [cytosol] + HCO3- [cytosol] <=> glycolithocholate [cytosol] + GSH [extracellular] + HCO3- [extracellular] | several | - | SLCO1A2 and SLCO1B3 | 11076394, 11076396, 14579113
MAR06095 | bilirubin [extracellular] + GSH [cytosol] + HCO3- [cytosol] <=> bilirubin [cytosol] + GSH [extracellular] + HCO3- [extracellular] | several | - | SLCO1A2 and SLCO1B3 | 11076394, 11076396, 14579113
MAR04765 | bilirubin [cytosol] <=> bilirubin [endoplasmic reticulum] | several | - | - | 12883891, 12856180, 11023036, 1554704, 18021224, 4553030, 793184, 8725559, 8781017, 12739169
MAR05004 | bilirubin [cytosol] + Na+ [cytosol] => bilirubin [endoplasmic reticulum] + Na+ [endoplasmic reticulum] | several | - | CP | 11023036, 1554704, 18021224, 4553030, 8725559 Closed in the default model.
MAR06220 | 20-hydroxy-arachidonate [cytosol] + GSH [extracellular] + HCO3- [extracellular] => 20-hydroxy-arachidonate [extracellular] + GSH [cytosol] + HCO3- [cytosol] | several | - | SLCO2A1 | 11076394, 11076396, 14579113 Closed in the default model.
MAR08771 | ATP [cytosol] + GSH [cytosol] + H2O [cytosol] => ADP [cytosol] + GSH [mitochondria] + H+ [cytosol] + Pi [cytosol] | several | - | - | - Closed in the default model.
MAR06391 | AKG [cytosol] + GSH [mitochondria] <=> AKG [mitochondria] + GSH [cytosol] | several | - | SLC25A11 | 15845418
MAR04237 | 2-oxoadipate [cytosol] + AKG [mitochondria] <=> 2-oxoadipate [mitochondria] + AKG [cytosol] | several | - | SLC25A21 | 14598172
MAR06014 | AKG [cytosol] + pyruvate [extracellular] => AKG [extracellular] + pyruvate [cytosol] | several | - | SLC16A8 or SLC16A6 or SLC16A7 or SLC16A3 or SLC16A1 or SLC16A4 or SLC16A5 | 12739169 Closed in the default model.
MAR04933 | AKG [extracellular] + Na+ [extracellular] => AKG [cytosol] + Na+ [cytosol] | several | - | SLC25A19 | 11287335, 11327718
MAR06022 | acetate [extracellular] + AKG [cytosol] => acetate [cytosol] + AKG [extracellular] | several | - | SLC16A8 or SLC16A6 or SLC16A7 or SLC16A3 or SLC16A1 or SLC16A4 or SLC16A5 | 12739169 Closed in the default model.
MAR06001 | acetate [cytosol] + acetoacetate [extracellular] => acetate [extracellular] + acetoacetate [cytosol] | several | - | SLC16A8 or SLC16A6 or SLC16A7 or SLC16A3 or SLC16A1 or SLC16A4 or SLC16A5 | 12739169 Closed in the default model.
MAR04934 | acetate [extracellular] + Na+ [extracellular] => acetate [cytosol] + Na+ [cytosol] | several | - | - | 12107270, 12739169, 12829793, 17245649, 18375207, 8476015, 8557697, 9786900 Closed in the default model.
MAR06015 | acetate [cytosol] + pyruvate [extracellular] => acetate [extracellular] + pyruvate [cytosol] | several | - | SLC16A8 or SLC16A6 or SLC16A7 or SLC16A3 or SLC16A1 or SLC16A4 or SLC16A5 | 12739169 Closed in the default model.
MAR04935 | acetate [extracellular] + H+ [extracellular] => acetate [cytosol] + H+ [cytosol] | several | - | SLC16A8 or SLC16A6 or SLC16A7 or SLC16A3 or SLC16A1 or SLC16A4 or SLC16A5 | 12107270, 12739169, 12829793, 17173541, 17245649, 18305372, 18375207, 8476015, 8557697, 9651205, 9786900 Closed in the default model.
MAR06031 | acetate [cytosol] + formate [extracellular] => acetate [extracellular] + formate [cytosol] | several | - | SLC16A8 or SLC16A6 or SLC16A7 or SLC16A3 or SLC16A1 or SLC16A4 or SLC16A5 | 12739169 Closed in the default model.
MAR06008 | 2-hydroxybutyrate [cytosol] + acetate [extracellular] => 2-hydroxybutyrate [extracellular] + acetate [cytosol] | several | - | SLC16A8 or SLC16A6 or SLC16A7 or SLC16A3 or SLC16A1 or SLC16A4 or SLC16A5 | 12739169 Closed in the default model.
MAR06011 | 2-hydroxybutyrate [cytosol] + L-lactate [extracellular] <=> 2-hydroxybutyrate [extracellular] + L-lactate [cytosol] | several | - | SLC16A8 or SLC16A6 or SLC16A7 or SLC16A3 or SLC16A1 or SLC16A4 or SLC16A5 | 12739169
MAR06054 | (R)-3-hydroxybutanoate [cytosol] + 2-hydroxybutyrate [extracellular] => (R)-3-hydroxybutanoate [extracellular] + 2-hydroxybutyrate [cytosol] | several | - | SLC16A8 or SLC16A6 or SLC16A7 or SLC16A3 or SLC16A1 or SLC16A4 or SLC16A5 | 12739169 Closed in the default model.
MAR05018 | (R)-3-hydroxybutanoate [extracellular] + H+ [extracellular] => (R)-3-hydroxybutanoate [cytosol] + H+ [cytosol] | several | - | SLC16A8 or SLC16A6 or SLC16A7 or SLC16A3 or SLC16A1 or SLC16A4 or SLC16A5 | 12739169, 18305372 Closed in the default model.
MAR06021 | (R)-3-hydroxybutanoate [cytosol] + pyruvate [extracellular] => (R)-3-hydroxybutanoate [extracellular] + pyruvate [cytosol] | several | - | SLC16A8 or SLC16A6 or SLC16A7 or SLC16A3 or SLC16A1 or SLC16A4 or SLC16A5 | 12739169 Closed in the default model.
MAR06036 | (R)-3-hydroxybutanoate [cytosol] + acetate [extracellular] <=> (R)-3-hydroxybutanoate [extracellular] + acetate [cytosol] | several | - | SLC16A8 or SLC16A6 or SLC16A7 or SLC16A3 or SLC16A1 or SLC16A4 or SLC16A5 | 12739169
MAR06032 | acetate [cytosol] + propanoate [extracellular] => acetate [extracellular] + propanoate [cytosol] | several | - | SLC16A8 or SLC16A6 or SLC16A7 or SLC16A3 or SLC16A1 or SLC16A4 or SLC16A5 | 12739169 Closed in the default model.
MAR06033 | acetate [extracellular] + L-lactate [cytosol] <=> acetate [cytosol] + L-lactate [extracellular] | several | - | SLC16A8 or SLC16A6 or SLC16A7 or SLC16A3 or SLC16A1 or SLC16A4 or SLC16A5 | 12739169
MAR06034 | acetate [cytosol] + butyrate [extracellular] => acetate [extracellular] + butyrate [cytosol] | several | - | SLC16A8 or SLC16A6 or SLC16A7 or SLC16A3 or SLC16A1 or SLC16A4 or SLC16A5 | 12739169 Closed in the default model.
MAR06019 | butyrate [cytosol] + pyruvate [extracellular] => butyrate [extracellular] + pyruvate [cytosol] | several | - | SLC16A8 or SLC16A6 or SLC16A7 or SLC16A3 or SLC16A1 or SLC16A4 or SLC16A5 | 12739169 Closed in the default model.
MAR00155 | butyrate [extracellular] => butyrate [cytosol] | several | - | SLC27A6 or FABP3 or SLC27A1 or CD36 or SLC27A3 or FABP2 or FABP1 or FABP7 or FABP5 or SLC27A4 or FABP6 or FABP4 or FABP12 or FABP9 | - Closed in the default model.
MAR06039 | butyrate [cytosol] + formate [extracellular] => butyrate [extracellular] + formate [cytosol] | several | - | SLC16A8 or SLC16A6 or SLC16A7 or SLC16A3 or SLC16A1 or SLC16A4 or SLC16A5 | 12739169 Closed in the default model.
MAR06012 | 2-hydroxybutyrate [cytosol] + butyrate [extracellular] => 2-hydroxybutyrate [extracellular] + butyrate [cytosol] | several | - | SLC16A8 or SLC16A6 or SLC16A7 or SLC16A3 or SLC16A1 or SLC16A4 or SLC16A5 | 12739169 Closed in the default model.
MAR08075 | 2-hydroxybutyrate [extracellular] + H+ [extracellular] => 2-hydroxybutyrate [cytosol] + H+ [cytosol] | several | - | SLC16A7 or SLC16A3 or SLC16A1 | -
MAR06006 | 2-hydroxybutyrate [cytosol] + acetoacetate [extracellular] => 2-hydroxybutyrate [extracellular] + acetoacetate [cytosol] | several | - | SLC16A8 or SLC16A6 or SLC16A7 or SLC16A3 or SLC16A1 or SLC16A4 or SLC16A5 | 12739169 Closed in the default model.
MAR06000 | acetoacetate [cytosol] + pyruvate [extracellular] => acetoacetate [extracellular] + pyruvate [cytosol] | several | - | SLC16A8 or SLC16A6 or SLC16A7 or SLC16A3 or SLC16A1 or SLC16A4 or SLC16A5 | 12739169 Closed in the default model.
MAR04976 | acetoacetate [extracellular] + H+ [extracellular] => acetoacetate [cytosol] + H+ [cytosol] | several | - | SLC16A8 or SLC16A6 or SLC16A7 or SLC16A3 or SLC16A1 or SLC16A4 or SLC16A5 | 12107270, 12739169, 12829793, 17173541, 17245649, 18305372, 18375207, 8476015, 8557697, 9786900 Closed in the default model.
MAR06002 | acetoacetate [cytosol] + formate [extracellular] => acetoacetate [extracellular] + formate [cytosol] | several | - | SLC16A8 or SLC16A6 or SLC16A7 or SLC16A3 or SLC16A1 or SLC16A4 or SLC16A5 | 12739169 Closed in the default model.
MAR06004 | acetoacetate [extracellular] + L-lactate [cytosol] <=> acetoacetate [cytosol] + L-lactate [extracellular] | several | - | SLC16A8 or SLC16A6 or SLC16A7 or SLC16A3 or SLC16A1 or SLC16A4 or SLC16A5 | 12739169
MAR06003 | acetoacetate [cytosol] + propanoate [extracellular] => acetoacetate [extracellular] + propanoate [cytosol] | several | - | SLC16A8 or SLC16A6 or SLC16A7 or SLC16A3 or SLC16A1 or SLC16A4 or SLC16A5 | 12739169 Closed in the default model.
MAR06025 | acetoacetate [extracellular] + AKG [cytosol] => acetoacetate [cytosol] + AKG [extracellular] | several | - | SLC16A8 or SLC16A6 or SLC16A7 or SLC16A3 or SLC16A1 or SLC16A4 or SLC16A5 | 12739169 Closed in the default model.
MAR06005 | acetoacetate [cytosol] + retinoate [extracellular] => acetoacetate [extracellular] + retinoate [cytosol] | several | - | SLC16A8 or SLC16A6 or SLC16A7 or SLC16A3 or SLC16A1 or SLC16A4 or SLC16A5 | 12739169 Closed in the default model.
MAR06047 | (R)-3-hydroxybutanoate [cytosol] + acetoacetate [extracellular] => (R)-3-hydroxybutanoate [extracellular] + acetoacetate [cytosol] | several | - | SLC16A8 or SLC16A6 or SLC16A7 or SLC16A3 or SLC16A1 or SLC16A4 or SLC16A5 | 12739169 Closed in the default model.
MAR06046 | acetoacetate [cytosol] + butyrate [extracellular] => acetoacetate [extracellular] + butyrate [cytosol] | several | - | SLC16A8 or SLC16A6 or SLC16A7 or SLC16A3 or SLC16A1 or SLC16A4 or SLC16A5 | 12739169 Closed in the default model.
MAR06043 | butyrate [cytosol] + propanoate [extracellular] => butyrate [extracellular] + propanoate [cytosol] | several | - | SLC16A8 or SLC16A6 or SLC16A7 or SLC16A3 or SLC16A1 or SLC16A4 or SLC16A5 | 12739169 Closed in the default model.
MAR06027 | AKG [cytosol] + butyrate [extracellular] => AKG [extracellular] + butyrate [cytosol] | several | - | SLC16A8 or SLC16A6 or SLC16A7 or SLC16A3 or SLC16A1 or SLC16A4 or SLC16A5 | 12739169 Closed in the default model.
MAR05992 | AKG [extracellular] + 3 Na+ [extracellular] => AKG [cytosol] + 3 Na+ [cytosol] | several | - | SLC13A3 | 12739168, 12915942
MAR06023 | AKG [cytosol] + formate [extracellular] => AKG [extracellular] + formate [cytosol] | several | - | SLC16A8 or SLC16A6 or SLC16A7 or SLC16A3 or SLC16A1 or SLC16A4 or SLC16A5 | 12739169 Closed in the default model.
MAR06026 | AKG [cytosol] + L-lactate [extracellular] <=> AKG [extracellular] + L-lactate [cytosol] | several | - | SLC16A8 or SLC16A6 or SLC16A7 or SLC16A3 or SLC16A1 or SLC16A4 or SLC16A5 | 12739169
MAR06029 | (R)-3-hydroxybutanoate [cytosol] + AKG [extracellular] => (R)-3-hydroxybutanoate [extracellular] + AKG [cytosol] | several | - | SLC16A8 or SLC16A6 or SLC16A7 or SLC16A3 or SLC16A1 or SLC16A4 or SLC16A5 | 12739169 Closed in the default model.
MAR06024 | AKG [cytosol] + propanoate [extracellular] => AKG [extracellular] + propanoate [cytosol] | several | - | SLC16A8 or SLC16A6 or SLC16A7 or SLC16A3 or SLC16A1 or SLC16A4 or SLC16A5 | 12739169 Closed in the default model.
MAR06030 | 2-hydroxybutyrate [cytosol] + AKG [extracellular] => 2-hydroxybutyrate [extracellular] + AKG [cytosol] | several | - | SLC16A8 or SLC16A6 or SLC16A7 or SLC16A3 or SLC16A1 or SLC16A4 or SLC16A5 | 12739169 Closed in the default model.
MAR06028 | AKG [cytosol] + retinoate [extracellular] => AKG [extracellular] + retinoate [cytosol] | several | - | SLC16A8 or SLC16A6 or SLC16A7 or SLC16A3 or SLC16A1 or SLC16A4 or SLC16A5 | 12739169 Closed in the default model.
Transport of Kynurenic Acid | AKG [cytosol] + 4-hydroxy-2-quinolinecarboxylic acid [extracellular] <=> 4-hydroxy-2-quinolinecarboxylic acid [cytosol] + AKG [extracellular] | several | - | SLC22A8 or SLC22A6 | -
Folate Transport by Oat1 | AKG [cytosol] + folate [extracellular] + Na+ [extracellular] <=> AKG [extracellular] + folate [cytosol] + Na+ [cytosol] | several | - | SLC22A6 | -
Transport of 2-Oxoadipate by Alpha-Ketoglutarate Antiport | 2-oxoadipate [cytosol] + AKG [extracellular] <=> AKG [cytosol] + 2-oxoadipate [extracellular] | several | 3.1.1.4 | - | -
MAR09623 | AKG [cytosol] + dehydroepiandrosterone sulfate [extracellular] => AKG [extracellular] + dehydroepiandrosterone sulfate [cytosol] | several | - | SLC22A7 or SLC22A11 | - Closed in the default model.
Transport of Homovanillate by Oat3 | AKG [extracellular] + homovanillate [cytosol] => AKG [cytosol] + homovanillate [extracellular] | several | - | SLC22A8 | 11967025, 12679720, 21865262 Closed in the default model.
MAR09624 | AKG [cytosol] + estrone 3-sulfate [extracellular] => AKG [extracellular] + estrone 3-sulfate [cytosol] | several | - | SLC22A7 or SLC22A11 | - Closed in the default model.
Transport of 3-Hydroxy-Glutarate, Extracellular, Antiport | AKG [extracellular] + 3-Hydroxy-Glutarate [cytosol] <=> AKG [cytosol] + 3-Hydroxy-Glutarate [extracellular] | several | - | SLC22A8 | -
MAR08022 | AKG [cytosol] + L-2-aminoadipate [mitochondria] => AKG [mitochondria] + L-2-aminoadipate [cytosol] | several | - | SLC25A21 | - Closed in the default model.
MAR04851 | AKG [cytosol] + succinate [mitochondria] <=> AKG [mitochondria] + succinate [cytosol] | several | - | SLC25A10 | 14598172, 17173541, 18406340, 10585886, 4424886, 4441366, 5099217, 8329439
MAR04852 | AKG [cytosol] + malate [mitochondria] <=> AKG [mitochondria] + malate [cytosol] | several | - | SLC25A11 | 14598172, 17173541, 18406340, 10585886, 4424886, 4441366, 5099217, 8329439
MAR06286 | AKG [mitochondria] + citrate [cytosol] + H+ [cytosol] => AKG [cytosol] + citrate [mitochondria] + H+ [mitochondria] | several | - | SLC25A1 | 14598172
MAR06330 | AKG [cytosol] + Pi [mitochondria] => AKG [mitochondria] + Pi [cytosol] | several | - | SLC25A10 | 14598172, 10585886, 4424886, 4441366, 5099217, 8329439
MAR06289 | AKG [mitochondria] + H+ [cytosol] + isocitrate [cytosol] => AKG [cytosol] + H+ [mitochondria] + isocitrate [mitochondria] | several | - | SLC25A1 | 14598172
MAR00713 | AKG [cytosol] + isocitrate [peroxisome] => AKG [peroxisome] + isocitrate [cytosol] | several | - | HIF1A | 16919238, 14598172, 18406340, 8132483, 16919238, 17173541
MAR04972 | citrate [cytosol] + isocitrate [mitochondria] <=> citrate [mitochondria] + isocitrate [cytosol] | several | - | SLC25A1 | 14598172
MAR04964 | citrate [mitochondria] + H+ [mitochondria] + malate [cytosol] => citrate [cytosol] + H+ [cytosol] + malate [mitochondria] | several | - | SLC25A1 | 14598172, 18406340, 8132483, 16919238, 17173541
MAR04971 | citrate [mitochondria] + PEP [cytosol] <=> citrate [cytosol] + PEP [mitochondria] | several | - | SLC25A1 | 14598172
MAR06276 | cis-aconitate [cytosol] + citrate [mitochondria] <=> cis-aconitate [mitochondria] + citrate [cytosol] | several | - | SLC25A1 | 14598172
MAR06277 | cis-aconitate [cytosol] + isocitrate [mitochondria] <=> cis-aconitate [mitochondria] + isocitrate [cytosol] | several | - | SLC25A1 | 14598172
MAR06298 | cis-aconitate [mitochondria] + PEP [cytosol] <=> cis-aconitate [cytosol] + PEP [mitochondria] | several | - | SLC25A1 | 14598172
MAR06293 | AKG [mitochondria] + cis-aconitate [cytosol] + H+ [cytosol] => AKG [cytosol] + cis-aconitate [mitochondria] + H+ [mitochondria] | several | - | SLC25A1 | 14598172
MAR07797 | AKG [cytosol] => AKG [peroxisome] | several | - | - | - Closed in the default model.
Mitochondrial Carrier (Mc) Tcdb:2.A.29.7.2 | AKG [cytosol] + isocitrate [mitochondria] <=> AKG [mitochondria] + isocitrate [cytosol] | several | - | SLC25A1 | 14598172, 16919238, 17173541, 18406340, 8132483
Mitochondrial Carrier (Mc) Tcdb:2.A.29.7.2 | AKG [cytosol] + citrate [mitochondria] <=> AKG [mitochondria] + citrate [cytosol] | several | - | SLC25A1 | 14598172, 16919238, 17173541, 18406340, 8132483
Mitochondrial Carrier (Mc) Tcdb:2.A.29.7.2 | AKG [cytosol] + cis-aconitate [mitochondria] <=> AKG [mitochondria] + cis-aconitate [cytosol] | several | - | SLC25A1 | 14598172, 16919238, 17173541, 18406340, 8132483
MAR06294 | cis-aconitate [cytosol] + H+ [cytosol] + succinate [mitochondria] => cis-aconitate [mitochondria] + H+ [mitochondria] + succinate [cytosol] | several | - | SLC25A1 | 14598172
Mitochondrial Carrier (Mc) Tcdb:2.A.29.7.2 | cis-aconitate [mitochondria] + succinate [cytosol] <=> cis-aconitate [cytosol] + succinate [mitochondria] | several | - | SLC25A1 | 14598172, 16919238, 17173541, 18406340, 8132483
MAR06295 | cis-aconitate [cytosol] + H+ [cytosol] + malate [mitochondria] => cis-aconitate [mitochondria] + H+ [mitochondria] + malate [cytosol] | several | - | SLC25A1 | 14598172
Mitochondrial Carrier (Mc) Tcdb:2.A.29.7.2 | cis-aconitate [mitochondria] + malate [cytosol] <=> cis-aconitate [cytosol] + malate [mitochondria] | several | - | SLC25A1 | 14598172, 16919238, 17173541, 18406340, 8132483
MAR06296 | cis-aconitate [cytosol] + H+ [cytosol] + oxalate [mitochondria] => cis-aconitate [mitochondria] + H+ [mitochondria] + oxalate [cytosol] | several | - | SLC25A1 | 14598172
Mitochondrial Carrier (Mc) Tcdb:2.A.29.7.2 | cis-aconitate [mitochondria] + oxalate [cytosol] <=> cis-aconitate [cytosol] + oxalate [mitochondria] | several | - | SLC25A1 | 14598172, 16919238, 17173541, 18406340, 8132483
Transport of Cis-Aconitate, Extracellular | cis-aconitate [cytosol] + 3 Na+ [cytosol] => 3 Na+ [extracellular] + cis-aconitate [extracellular] | several | - | - | - Closed in the default model.
MAR06288 | citrate [cytosol] + H+ [cytosol] + oxalate [mitochondria] => citrate [mitochondria] + H+ [mitochondria] + oxalate [cytosol] | several | - | SLC25A1 | 14598172
MAR04957 | citrate [mitochondria] => citrate [cytosol] | several | - | - | - Closed in the default model.
MAR06287 | citrate [cytosol] + H+ [cytosol] + succinate [mitochondria] => citrate [mitochondria] + H+ [mitochondria] + succinate [cytosol] | several | - | SLC25A1 | 14598172
Citrate Transport, Mitochondrial | citrate [cytosol] + malate [mitochondria] <=> citrate [mitochondria] + malate [cytosol] | several | 4.2.1.56 | SLC25A1 | 14598172
Mitochondrial Carrier (Mc) Tcdb:2.A.29.7.2 | citrate [cytosol] + succinate [mitochondria] <=> citrate [mitochondria] + succinate [cytosol] | several | - | SLC25A1 | 14598172, 16919238, 17173541, 18406340, 8132483
Mitochondrial Carrier (Mc) Tcdb:2.A.29.7.2 | citrate [mitochondria] + oxalate [cytosol] <=> citrate [cytosol] + oxalate [mitochondria] | several | - | SLC25A1 | 14598172, 16919238, 17173541, 18406340, 8132483
MAR06292 | H+ [cytosol] + isocitrate [cytosol] + oxalate [mitochondria] => H+ [mitochondria] + isocitrate [mitochondria] + oxalate [cytosol] | several | - | SLC25A1 | 14598172
MAR06297 | isocitrate [mitochondria] + PEP [cytosol] <=> isocitrate [cytosol] + PEP [mitochondria] | several | - | SLC25A1 | 14598172
MAR06290 | H+ [cytosol] + isocitrate [cytosol] + succinate [mitochondria] => H+ [mitochondria] + isocitrate [mitochondria] + succinate [cytosol] | several | - | SLC25A1 | 14598172
Mitochondrial Carrier (Mc) Tcdb:2.A.29.7.2 | isocitrate [mitochondria] + malate [cytosol] <=> isocitrate [cytosol] + malate [mitochondria] | several | - | SLC25A1 | 14598172, 16919238, 17173541, 18406340, 8132483
MAR06291 | H+ [cytosol] + isocitrate [cytosol] + malate [mitochondria] => H+ [mitochondria] + isocitrate [mitochondria] + malate [cytosol] | several | - | SLC25A1 | 14598172
Mitochondrial Carrier (Mc) Tcdb:2.A.29.7.2 | isocitrate [mitochondria] + succinate [cytosol] <=> isocitrate [cytosol] + succinate [mitochondria] | several | - | SLC25A1 | 14598172, 16919238, 17173541, 18406340, 8132483
MAR06986 | isocitrate [cytosol] <=> isocitrate [peroxisome] | several | - | - | -
Mitochondrial Carrier (Mc) Tcdb:2.A.29.7.2 | isocitrate [mitochondria] + oxalate [cytosol] <=> isocitrate [cytosol] + oxalate [mitochondria] | several | - | SLC25A1 | 14598172, 16919238, 17173541, 18406340, 8132483
Transport of Isocitrate | isocitrate [extracellular] <=> isocitrate [cytosol] | several | - | - | -
MAR04854 | fumarate [cytosol] + succinate [mitochondria] <=> fumarate [mitochondria] + succinate [cytosol] | several | - | SLC25A10 | 14598172, 17173541, 18406340, 10585886, 4424886, 4441366, 5099217, 8329439
MAR04855 | fumarate [cytosol] + malate [mitochondria] <=> fumarate [mitochondria] + malate [cytosol] | several | - | SLC25A11 | 14598172, 17173541, 18406340, 10585886, 4424886, 4441366, 5099217, 8329439
MAR06521 | fumarate [cytosol] + thiosulfate [mitochondria] <=> fumarate [mitochondria] + thiosulfate [cytosol] | several | - | SLC25A10 | -
MAR08741 | fumarate [cytosol] + sulfite [mitochondria] <=> fumarate [mitochondria] + sulfite [cytosol] | several | - | SLC25A10 | -
MAR08742 | fumarate [cytosol] + sulfate [mitochondria] <=> fumarate [mitochondria] + sulfate [cytosol] | several | - | SLC25A10 | -
MAR01913 | 2 ATP [cytosol] + 2 H2O [cytosol] + sulfate [cytosol] => 2 ADP [cytosol] + 2 H+ [cytosol] + 2 Pi [cytosol] + sulfate [extracellular] | several | - | - | 15297262 Closed in the default model.
MAR01914 | HCO3- [cytosol] + sulfate [extracellular] => HCO3- [extracellular] + sulfate [cytosol] | several | - | SLC26A3 or SLC26A8 or SLC26A1 or SLC26A7 or SLC26A2 or SLC26A9 or SLC26A11 | 12759755 Closed in the default model.
MAR06068 | glutathionyl-leukotriene C4 [cytosol] + HCO3- [cytosol] + lithocholate [extracellular] <=> glutathionyl-leukotriene C4 [extracellular] + HCO3- [extracellular] + lithocholate [cytosol] | several | - | SLCO1A2 and SLCO1B3 | 11076394, 11076396, 14579113
MAR06071 | glutathionyl-leukotriene C4 [cytosol] + HCO3- [cytosol] + taurolithocholate [extracellular] <=> glutathionyl-leukotriene C4 [extracellular] + HCO3- [extracellular] + taurolithocholate [cytosol] | several | - | SLCO1A2 and SLCO1B3 | 11076394, 11076396, 14579113
MAR06080 | glutathionyl-leukotriene C4 [cytosol] + HCO3- [cytosol] + tauroursodeoxycholate [extracellular] <=> glutathionyl-leukotriene C4 [extracellular] + HCO3- [extracellular] + tauroursodeoxycholate [cytosol] | several | - | SLCO1A2 and SLCO1B3 | 11076394, 11076396, 14579113
MAR06083 | glutathionyl-leukotriene C4 [cytosol] + glycoursodeoxycholate [extracellular] + HCO3- [cytosol] <=> glutathionyl-leukotriene C4 [extracellular] + glycoursodeoxycholate [cytosol] + HCO3- [extracellular] | several | - | SLCO1A2 and SLCO1B3 | 11076394, 11076396, 14579113
MAR06086 | glutathionyl-leukotriene C4 [cytosol] + HCO3- [cytosol] + sulfoglycolithocholate [extracellular] <=> glutathionyl-leukotriene C4 [extracellular] + HCO3- [extracellular] + sulfoglycolithocholate [cytosol] | several | - | SLCO1A2 and SLCO1B3 | 11076394, 11076396, 14579113
MAR06089 | glutathionyl-leukotriene C4 [cytosol] + HCO3- [cytosol] + sulfotaurolithocholate [extracellular] <=> glutathionyl-leukotriene C4 [extracellular] + HCO3- [extracellular] + sulfotaurolithocholate [cytosol] | several | - | SLCO1A2 and SLCO1B3 | 11076394, 11076396, 14579113
MAR06092 | glutathionyl-leukotriene C4 [cytosol] + HCO3- [cytosol] + sulfochenodeoxycholate [extracellular] <=> glutathionyl-leukotriene C4 [extracellular] + HCO3- [extracellular] + sulfochenodeoxycholate [cytosol] | several | - | SLCO1A2 and SLCO1B3 | 11076394, 11076396, 14579113
MAR06126 | glutathionyl-leukotriene C4 [cytosol] + HCO3- [cytosol] + leukotriene C4 [extracellular] <=> glutathionyl-leukotriene C4 [extracellular] + HCO3- [extracellular] + leukotriene C4 [cytosol] | several | - | SLCO1B1 | 14579113, 11076396
MAR06133 | dehydroepiandrosterone sulfate [extracellular] + glutathionyl-leukotriene C4 [cytosol] + HCO3- [cytosol] <=> dehydroepiandrosterone sulfate [cytosol] + glutathionyl-leukotriene C4 [extracellular] + HCO3- [extracellular] | several | - | SLCO1B1 | 14579113, 11076396
MAR07951 | dehydroepiandrosterone sulfate [cytosol] => dehydroepiandrosterone sulfate [endoplasmic reticulum] | several | - | - | - Closed in the default model.
Dhea Transport by ABCa11 | ATP [cytosol] + dehydroepiandrosterone sulfate [cytosol] + H2O [cytosol] => ADP [cytosol] + dehydroepiandrosterone sulfate [extracellular] + H+ [cytosol] + Pi [cytosol] | several | - | ABCC11 | - Closed in the default model.
MAR06134 | dehydroepiandrosterone sulfate [extracellular] + HCO3- [cytosol] + S-glutathionyl-2-4-dinitrobenzene [cytosol] => dehydroepiandrosterone sulfate [cytosol] + HCO3- [extracellular] + S-glutathionyl-2-4-dinitrobenzene [extracellular] | several | - | SLCO1B1 | 14579113, 11076396 Closed in the default model.
MAR06079 | HCO3- [cytosol] + S-glutathionyl-ethacrynic acid [cytosol] + ursodeoxycholate [extracellular] <=> HCO3- [extracellular] + S-glutathionyl-ethacrynic acid [extracellular] + ursodeoxycholate [cytosol] | several | - | SLCO1A2 and SLCO1B3 | 11076394, 11076396, 14579113
MAR06113 | HCO3- [cytosol] + S-glutathionyl-ethacrynic acid [cytosol] + thyroxine [extracellular] <=> HCO3- [extracellular] + S-glutathionyl-ethacrynic acid [extracellular] + thyroxine [cytosol] | several | - | SLCO1A2 and SLCO1B3 | 14579113, 11076396
MAR06122 | HCO3- [cytosol] + prostaglandin E2 [extracellular] + S-glutathionyl-ethacrynic acid [cytosol] <=> HCO3- [extracellular] + prostaglandin E2 [cytosol] + S-glutathionyl-ethacrynic acid [extracellular] | several | - | SLCO1A2 and SLCO1B3 | 14579113, 11076396
MAR06138 | bilirubin-bisglucuronoside [extracellular] + HCO3- [cytosol] + S-glutathionyl-ethacrynic acid [cytosol] <=> bilirubin-bisglucuronoside [cytosol] + HCO3- [extracellular] + S-glutathionyl-ethacrynic acid [extracellular] | several | - | SLCO1B1 | 14579113, 11076396
MAR06250 | bilirubin-bisglucuronoside [cytosol] => bilirubin-bisglucuronoside [extracellular] | several | - | SLC22A10 | 12883891, 12856180, 11023036, 1554704, 18021224, 4553030, 793184, 8725559, 8781017, 12739169 Closed in the default model.
MAR06104 | bilirubin-bisglucuronoside [extracellular] + GSH [cytosol] + HCO3- [cytosol] => bilirubin-bisglucuronoside [cytosol] + GSH [extracellular] + HCO3- [extracellular] | several | - | SLCO1B1 | 11076394, 11076396, 14579113 Closed in the default model.
Glucuronidated Compound Transport | bilirubin-bisglucuronoside [cytosol] <=> bilirubin-bisglucuronoside [endoplasmic reticulum] | several | - | - | -
MAR01895 | ATP [endoplasmic reticulum] + bilirubin-bisglucuronoside [endoplasmic reticulum] + H2O [endoplasmic reticulum] => ADP [endoplasmic reticulum] + bilirubin-bisglucuronoside [extracellular] + H+ [endoplasmic reticulum] + Pi [endoplasmic reticulum] | several | - | ABCC2 or ABCC1 or ABCC3 | 16983557, 16847695 Closed in the default model.
MAR06136 | bilirubin-bisglucuronoside [extracellular] + glutathionyl-leukotriene C4 [cytosol] + HCO3- [cytosol] => bilirubin-bisglucuronoside [cytosol] + glutathionyl-leukotriene C4 [extracellular] + HCO3- [extracellular] | several | - | SLCO1B1 | 14579113, 11076396 Closed in the default model.
MAR06142 | 20-hydroxy-arachidonate [cytosol] + glutathionyl-leukotriene C4 [extracellular] + HCO3- [extracellular] => 20-hydroxy-arachidonate [extracellular] + glutathionyl-leukotriene C4 [cytosol] + HCO3- [cytosol] | several | - | SLCO1B1 | 14579113, 11076396 Closed in the default model.
MAR01898 | glutathionyl-leukotriene C4 [cytosol] + HCO3- [cytosol] + noradrenaline [extracellular] => glutathionyl-leukotriene C4 [extracellular] + HCO3- [extracellular] + noradrenaline [cytosol] | several | - | SLC7A9 or SLCO1A2 or SLCO1B3 | 14579113 Closed in the default model.
MAR06151 | glutathionyl-leukotriene C4 [cytosol] + HCO3- [cytosol] + leukotriene B4 [extracellular] <=> glutathionyl-leukotriene C4 [extracellular] + HCO3- [extracellular] + leukotriene B4 [cytosol] | several | - | SLCO1B1 | 14579113, 11076396
MAR06166 | glutathionyl-leukotriene C4 [cytosol] + HCO3- [cytosol] + prostaglandin A2 [extracellular] <=> glutathionyl-leukotriene C4 [extracellular] + HCO3- [extracellular] + prostaglandin A2 [cytosol] | several | - | SLCO1B1 | 14579113, 11076396
MAR06193 | glutathionyl-leukotriene C4 [cytosol] + HCO3- [cytosol] + prostaglandin E3 [extracellular] <=> glutathionyl-leukotriene C4 [extracellular] + HCO3- [extracellular] + prostaglandin E3 [cytosol] | several | - | SLCO1B1 | 14579113, 11076396
MAR06141 | HCO3- [cytosol] + LTD4 [extracellular] + S-glutathionyl-ethacrynic acid [cytosol] <=> HCO3- [extracellular] + LTD4 [cytosol] + S-glutathionyl-ethacrynic acid [extracellular] | several | - | SLCO1B1 | 14579113, 11076396
MAR06143 | 20-hydroxy-arachidonate [cytosol] + HCO3- [extracellular] + S-glutathionyl-2-4-dinitrobenzene [extracellular] => 20-hydroxy-arachidonate [extracellular] + HCO3- [cytosol] + S-glutathionyl-2-4-dinitrobenzene [cytosol] | several | - | SLCO1B1 | 14579113, 11076396 Closed in the default model.
MAR01878 | HCO3- [cytosol] + taurocholate [extracellular] => HCO3- [extracellular] + taurocholate [cytosol] | several | - | SLCO1A2 or SLCO4A1 or SLCO1B3 or SLCO1B1 | - Closed in the default model.
MAR06144 | 20-hydroxy-arachidonate [cytosol] + HCO3- [extracellular] + S-glutathionyl-ethacrynic acid [extracellular] => 20-hydroxy-arachidonate [extracellular] + HCO3- [cytosol] + S-glutathionyl-ethacrynic acid [cytosol] | several | - | SLCO1B1 | 14579113, 11076396 Closed in the default model.
MAR01899 | HCO3- [cytosol] + noradrenaline [extracellular] + S-glutathionyl-2-4-dinitrobenzene [cytosol] => HCO3- [extracellular] + noradrenaline [cytosol] + S-glutathionyl-2-4-dinitrobenzene [extracellular] | several | - | SLC7A9 or SLCO1A2 or SLCO1B3 | 14579113 Closed in the default model.
MAR06147 | HCO3- [cytosol] + S-glutathionyl-ethacrynic acid [cytosol] + thromboxane B2 [extracellular] <=> HCO3- [extracellular] + S-glutathionyl-ethacrynic acid [extracellular] + thromboxane B2 [cytosol] | several | - | SLCO1B1 | 14579113, 11076396
MAR06174 | HCO3- [cytosol] + prostaglandin B2 [extracellular] + S-glutathionyl-ethacrynic acid [cytosol] <=> HCO3- [extracellular] + prostaglandin B2 [cytosol] + S-glutathionyl-ethacrynic acid [extracellular] | several | - | SLCO1B1 | 14579113, 11076396
MAR06198 | HCO3- [cytosol] + prostaglandin F1alpha [extracellular] + S-glutathionyl-ethacrynic acid [cytosol] <=> HCO3- [extracellular] + prostaglandin F1alpha [cytosol] + S-glutathionyl-ethacrynic acid [extracellular] | several | - | SLCO1B1 | 14579113, 11076396
MAR06221 | GSH [cytosol] + HCO3- [cytosol] + leukotriene A4 [extracellular] <=> GSH [extracellular] + HCO3- [extracellular] + leukotriene A4 [cytosol] | several | - | SLCO2A1 | 11076394, 11076396, 14579113
MAR06223 | GSH [cytosol] + HCO3- [cytosol] + leukotriene F4 [extracellular] <=> GSH [extracellular] + HCO3- [extracellular] + leukotriene F4 [cytosol] | several | - | SLCO2A1 | 11076394, 11076396, 14579113
Bicarbonate Transport (HCl/ (Hcl/NaHCO3 Exchange) | chloride [cytosol] + H+ [cytosol] + HCO3- [extracellular] + Na+ [extracellular] <=> chloride [extracellular] + H+ [extracellular] + HCO3- [cytosol] + Na+ [cytosol] | several | - | SLC4A8 or SLC4A10 | 14722772
MAR04956 | 2 chloride [extracellular] + K+ [extracellular] + Na+ [extracellular] => 2 chloride [cytosol] + K+ [cytosol] + Na+ [cytosol] | several | - | SLC12A2 or SLC12A1 | 12739168, 8640224 Closed in the default model.
MAR05990 | chloride [cytosol] + K+ [cytosol] => chloride [extracellular] + K+ [extracellular] | several | - | SLC12A7 or SLC12A4 or SLC12A5 or SLC12A6 | 12739168, 8663127 Closed in the default model.
MAR05454 | chloride [extracellular] + 2 Na+ [extracellular] + taurine [extracellular] => chloride [cytosol] + 2 Na+ [cytosol] + taurine [cytosol] | several | - | SLC6A6 | 12719981
Betaine Transport by Bgt | betaine [extracellular] + chloride [extracellular] + Na+ [extracellular] <=> betaine [cytosol] + chloride [cytosol] + Na+ [cytosol] | several | - | SLC6A12 | -
MAR08890 | betaine [cytosol] <=> betaine [mitochondria] | several | - | - | -
2-Methylbutyrylglycine Transport, Extracellular | chloride [cytosol] + 3 Na+ [cytosol] + 2-methylbutyrylglycine [cytosol] => chloride [extracellular] + 3 Na+ [extracellular] + 2-methylbutyrylglycine [extracellular] | several | - | SLC6A5 | 16899062, 2345678, 15817498, 12719981 Closed in the default model.
MAR05455 | chloride [extracellular] + glycine [extracellular] + 2 Na+ [extracellular] => chloride [cytosol] + glycine [cytosol] + 2 Na+ [cytosol] | several | - | SLC6A9 or SLC6A14 | 12719981 Closed in the default model.
3-Methyl-Crotonyl-Glycine Transport, Extracellular | chloride [cytosol] + 3 Na+ [cytosol] + 3-methylcrotonoylglycine [cytosol] => chloride [extracellular] + 3 Na+ [extracellular] + 3-methylcrotonoylglycine [extracellular] | several | - | SLC6A5 | 20649585, 12719981 Closed in the default model.
MAR05457 | chloride [extracellular] + glycine [extracellular] + 3 Na+ [extracellular] => chloride [cytosol] + glycine [cytosol] + 3 Na+ [cytosol] | several | - | SLC6A5 | - Closed in the default model.
Isovalerylglycine Transport, Extracellular | chloride [cytosol] + 3 Na+ [cytosol] + isovalerylglycine [cytosol] <=> chloride [extracellular] + 3 Na+ [extracellular] + isovalerylglycine [extracellular] | several | - | SLC6A5 | 20649585, 12719981
MAR06058 | chloride [extracellular] => chloride [cytosol] | several | - | SLC26A7 or SLC26A9 | 12811560 Closed in the default model.